Pathway: Alanine, aspartate and glutamate metabolism - Enterobacter sp. PGRG2
KEGG pathway enj00250
Organism: Enterobacter sp. PGRG2 (Prokaryotes > Bacteria > Enterobacteria > Enterobacter)
Derived from the reference map by orthology, which does not show that the pathway is active here.
Class: Metabolism > Amino acid metabolism

GABA (gamma-Aminobutyrate) shunt (module M00027, partly present)
1) L-Glutamate => 4-Aminobutanoate. Reaction R00261. No gene is listed for this step.
2) 4-Aminobutanoate <=> Succinate semialdehyde. 4-Aminobutanoate + 2-Oxoglutarate <=> Succinate semialdehyde + L-Glutamate (R01648, EC 2.6.1.19). Catalysed by 4-aminobutyrate aminotransferase: QRD42_03740.
3) Succinate semialdehyde => Succinate. Succinate semialdehyde + NAD+ + H2O <=> Succinate + NADH + H+ (R00713, EC 1.2.1.16, 1.2.1.24). Catalysed by succinate-semialdehyde dehydrogenase / glutarate-semialdehyde dehydrogenase: QRD42_02705, QRD42_07610; succinate-semialdehyde dehydrogenase: sad (QRD42_14425). Alternatively: Succinate semialdehyde + NADP+ + H2O <=> Succinate + NADPH + H+ (R00714, EC 1.2.1.16, 1.2.1.79). Catalysed by succinate-semialdehyde dehydrogenase / glutarate-semialdehyde dehydrogenase: QRD42_02705, QRD42_07610; succinate-semialdehyde dehydrogenase: sad.

Further reactions
- L-Glutamate <=> Ammonia + 2-Oxoglutarate. L-Glutamate + NADP+ + H2O <=> 2-Oxoglutarate + Ammonia + NADPH + H+ (R00248, EC 1.4.1.13, 1.4.1.4). Catalysed by glutamate dehydrogenase (NADP+): gdhA (QRD42_13355); glutamate synthase (NADPH) large chain: gltB (QRD42_02605); glutamate synthase (NADPH) small chain: QRD42_02610.
- L-Glutamine + 2-Oxoglutarate => L-Glutamate. 2 L-Glutamate + NADP+ <=> L-Glutamine + 2-Oxoglutarate + NADPH + H+ (R00114, EC 1.4.1.13). Catalysed by glutamate synthase (NADPH) large chain: gltB; glutamate synthase (NADPH) small chain: QRD42_02610.
- L-Glutamate => L-Glutamine. ATP + L-Glutamate + Ammonia <=> ADP + Orthophosphate + L-Glutamine (R00253, EC 6.3.1.2). Catalysed by glutamine synthetase: glnA (QRD42_05045).
- L-Glutamine => Ammonia + L-Glutamate. L-Glutamine + H2O <=> L-Glutamate + Ammonia (R00256, EC 3.5.1.2, 6.3.5.5). Catalysed by glutaminase: glsB (QRD42_14435); carbamoyl-phosphate synthase large subunit: carB (QRD42_08065); carbamoyl-phosphate synthase small subunit: carA (QRD42_08060).
- L-Glutamine => Carbamoyl phosphate. 2 ATP + L-Glutamine + HCO3- + H2O <=> 2 ADP + Orthophosphate + L-Glutamate + Carbamoyl phosphate (R00575, EC 6.3.5.5). Catalysed by carbamoyl-phosphate synthase large subunit: carB; carbamoyl-phosphate synthase small subunit: carA.
- 2-Oxoglutaramate => 2-Oxoglutarate. 2-Oxoglutaramate + H2O <=> 2-Oxoglutarate + Ammonia (R00269, EC 3.5.1.3). Catalysed by omega-amidase: QRD42_09015.
- L-Glutamine => D-Glucosamine 6-phosphate. L-Glutamine + D-Fructose 6-phosphate <=> L-Glutamate + D-Glucosamine 6-phosphate (R00768, EC 2.6.1.16). Catalysed by glutamine---fructose-6-phosphate transaminase (isomerizing): glmS (QRD42_04830).
- L-Glutamine => 5-Phosphoribosylamine. 5-Phosphoribosylamine + Diphosphate + L-Glutamate <=> L-Glutamine + 5-Phospho-alpha-D-ribose 1-diphosphate + H2O (R01072, EC 2.4.2.14). Catalysed by amidophosphoribosyltransferase: purF (QRD42_18455).
- (S)-1-Pyrroline-5-carboxylate <=> L-Glutamate. (S)-1-Pyrroline-5-carboxylate + NAD+ + 2 H2O <=> L-Glutamate + NADH + H+ (R00707, EC 1.2.1.88). Catalysed by RHH-type transcriptional regulator, proline utilization regulon repressor / proline dehydrogenase / delta 1-pyrroline-5-carboxylate dehydrogenase: putA (QRD42_12630).
- (S)-1-Pyrroline-5-carboxylate <=> L-Glutamate. (S)-1-Pyrroline-5-carboxylate + NADP+ + 2 H2O <=> L-Glutamate + NADPH + H+ (R00708, EC 1.2.1.88). Catalysed by RHH-type transcriptional regulator, proline utilization regulon repressor / proline dehydrogenase / delta 1-pyrroline-5-carboxylate dehydrogenase: putA.
- L-Alanine <=> Pyruvate. L-Alanine + 2-Oxoglutarate <=> Pyruvate + L-Glutamate (R00258, EC 2.6.1.2). Catalysed by alanine-synthesizing transaminase: alaA (QRD42_18320).
- 2-Oxosuccinamate => Oxaloacetate. 2-Oxosuccinamate + H2O <=> Oxaloacetate + Ammonia (R00348, EC 3.5.1.3). Catalysed by omega-amidase: QRD42_09015.
- L-Aspartate <=> Oxaloacetate. L-Aspartate + 2-Oxoglutarate <=> Oxaloacetate + L-Glutamate (R00355, EC 2.6.1.1). Catalysed by aspartate aminotransferase: aspC (QRD42_12360).
- L-Aspartate => Oxaloacetate. L-Aspartate + H2O + Oxygen <=> Oxaloacetate + Ammonia + Hydrogen peroxide (R00357, EC 1.4.3.16). Catalysed by L-aspartate oxidase: nadB (QRD42_19320).
- L-Aspartate => L-Asparagine. ATP + L-Aspartate + Ammonia <=> AMP + Diphosphate + L-Asparagine (R00483, EC 6.3.1.1). Catalysed by aspartate--ammonia ligase: asnA (QRD42_04905).
- L-Asparagine => L-Aspartate. L-Asparagine + H2O <=> L-Aspartate + Ammonia (R00485, EC 3.5.1.1). Catalysed by L-asparaginase: ansA (QRD42_13320).
- L-Aspartate => Fumarate. L-Aspartate <=> Fumarate + Ammonia (R00490, EC 4.3.1.1). Catalysed by aspartate ammonia-lyase: aspA (QRD42_06745).
- L-Aspartate <=> D-Aspartate (R00491, EC 5.1.1.13). Catalysed by aspartate racemase: QRD42_06950.
- L-Aspartate <=> L-Asparagine. ATP + L-Aspartate + L-Glutamine + H2O <=> AMP + Diphosphate + L-Asparagine + L-Glutamate (R00578, EC 6.3.5.4). Catalysed by asparagine synthase (glutamine-hydrolysing): asnB (QRD42_10820).
- L-Aspartate => N6-(1,2-Dicarboxyethyl)-AMP. GTP + IMP + L-Aspartate <=> GDP + Orthophosphate + N6-(1,2-Dicarboxyethyl)-AMP (R01135, EC 6.3.4.4). Catalysed by adenylosuccinate synthase: QRD42_06930.
- N6-(1,2-Dicarboxyethyl)-AMP => Fumarate. N6-(1,2-Dicarboxyethyl)-AMP <=> Fumarate + AMP (R01083, EC 4.3.2.2). Catalysed by adenylosuccinate lyase: purB (QRD42_13150).
- L-Aspartate => N-Carbamoyl-L-aspartate. Carbamoyl phosphate + L-Aspartate <=> Orthophosphate + N-Carbamoyl-L-aspartate (R01397, EC 2.1.3.2). Catalysed by aspartate carbamoyltransferase catalytic subunit: pyrB (QRD42_07380); aspartate carbamoyltransferase regulatory subunit: pyrI (QRD42_07375).
- L-Aspartate => N-(L-Arginino)succinate. ATP + L-Citrulline + L-Aspartate <=> AMP + Diphosphate + N-(L-Arginino)succinate (R01954, EC 6.3.4.5). Catalysed by argininosuccinate synthase: argG (QRD42_02410).
- N-(L-Arginino)succinate => Fumarate. N-(L-Arginino)succinate <=> Fumarate + L-Arginine (R01086, EC 4.3.2.1). Catalysed by argininosuccinate lyase: argH (QRD42_05505).
